Propanoate metabolism in an organism or community that the file does not name
Subsystem of XR_LR (itsamit/BovineGut), a genome-scale metabolic model of an organism or community that the file does not name. It holds 16 reactions and 18 genes.
The model file names no subsystems; reactions are grouped by the subsystem or pathway that their identifiers have in BiGG, VMH, KEGG or MetaCyc, so a group may be only a fragment of its pathway.

1. (S)-2-Methyl-3-oxopropanoyl-CoA:pyruvate carboxyltransferase (rxn00678_c0lr), EC 2.1.3.1
   D-methylmalonyl-CoA + Pyruvate <-> Propionyl-CoA + Oxaloacetate  (c0lr)
   Genes: fig|6666666.1104740.peg.1305

2. Malonyl CoA pyruvate carboxytransferase (rxn00258_c0lr), EC 2.1.3.1
   Malonyl-CoA + Pyruvate <-> Acetyl-CoA + Oxaloacetate  (c0lr)
   Genes: fig|6666666.1104740.peg.1305

3. propanoyl CoA formate C propanoyltransferase (rxn04794_c0lr), EC 2.3.1.-, 2.3.1.54
   2-Oxobutyrate + CoA <-> Formate + Propionyl-CoA  (c0lr)
   Genes: fig|6666666.1104740.peg.558

4. propanoyl CoA phosphate propanoyltransferase (rxn00670_c0lr), EC 2.3.1.-, 2.3.1.222, 2.3.1.8
   Phosphate + Propionyl-CoA <-> Propionyl phosphate + CoA  (c0lr)
   Genes: fig|6666666.1104740.peg.2004

5. ATP propanoate phosphotransferase (rxn00985_c0lr), EC 2.7.2.1, 2.7.2.15
   Propionate + ATP <-> ADP + Propionyl phosphate  (c0lr)
   Genes: fig|6666666.1104740.peg.533 or fig|6666666.1104740.peg.1478

6. 3 oxopropanoate NADP plus oxidoreductase CoA malonylating (rxn00532_c0lr), EC 1.2.1.-, 1.2.1.18, 1.2.1.75
   3-Oxopropanoate + NADP + CoA <-> NADPH + H+ + Malonyl-CoA  (c0lr)
   Genes: fig|6666666.1104740.peg.1033

7. (S)-Methylmalonyl-CoA hydrolase (rxn01995_c0lr), EC 3.1.2.17
   H2O + D-methylmalonyl-CoA <-> Methylmalonate + CoA + H+  (c0lr)
   Genes: fig|6666666.1104740.peg.554

8. 2-Hydroxybutyrate:NAD+ oxidoreductase (rxn00741_c0lr), EC 1.1.1.27
   2-Hydroxybutyrate + NAD <-> NADH + H+ + 2-Oxobutyrate  (c0lr)
   Genes: fig|6666666.1104740.peg.1623 or fig|6666666.1104740.peg.2034

9. (S)-2-Methyl-3-oxopropanoyl-CoA:pyruvate carboxyltransferase (rxn00678_c0pr), EC 2.1.3.1
   D-methylmalonyl-CoA + Pyruvate <-> Propionyl-CoA + Oxaloacetate  (c0pr)
   Genes: fig|6666666.670881.peg.652

10. Malonyl CoA pyruvate carboxytransferase (rxn00258_c0pr), EC 2.1.3.1
   Pyruvate + Malonyl-CoA <-> Acetyl-CoA + Oxaloacetate  (c0pr)
   Genes: fig|6666666.670881.peg.652

11. propanoyl CoA formate C propanoyltransferase (rxn04794_c0pr), EC 2.3.1.-, 2.3.1.54
   2-Oxobutyrate + CoA <-> Formate + Propionyl-CoA  (c0pr)
   Genes: fig|6666666.670881.peg.1615 or fig|6666666.670881.peg.1312

12. propanoyl CoA phosphate propanoyltransferase (rxn00670_c0pr), EC 2.3.1.-, 2.3.1.222, 2.3.1.8
   Phosphate + Propionyl-CoA <-> Propionyl phosphate + CoA  (c0pr)
   Genes: fig|6666666.670881.peg.2371

13. ATP propanoate phosphotransferase (rxn00985_c0pr), EC 2.7.2.1, 2.7.2.15
   ATP + Propionate <-> ADP + Propionyl phosphate  (c0pr)
   Genes: fig|6666666.670881.peg.2370

14. S methylmalonyl CoA carboxy lyase propanoyl CoA forming (rxn00672_c0pr), EC 4.1.1.41, 4.1.1.94, 7.2.4.3
   H+ + D-methylmalonyl-CoA -> CO2 + Propionyl-CoA  (c0pr)
   Genes: fig|6666666.670881.peg.1733 or fig|6666666.670881.peg.1299

15. 3 oxopropanoate NADP plus oxidoreductase CoA malonylating (rxn00532_c0pr), EC 1.2.1.-, 1.2.1.18, 1.2.1.75
   3-Oxopropanoate + NADP + CoA <-> NADPH + H+ + Malonyl-CoA  (c0pr)
   Genes: fig|6666666.670881.peg.47

16. (2S,3R)-3-Hydroxybutane-1,2,3-tricarboxylate hydro-lyase (rxn03061_c0pr), EC 4.2.1.99
   Methylisocitrate <-> cis-2-Methylaconitate + H2O  (c0pr)
   Genes: fig|6666666.670881.peg.820

Genes: fig|6666666.1104740.peg.1305, fig|6666666.1104740.peg.558, fig|6666666.1104740.peg.1033, fig|6666666.1104740.peg.2004, fig|6666666.1104740.peg.533, fig|6666666.1104740.peg.1478, fig|6666666.1104740.peg.554, fig|6666666.1104740.peg.1623, fig|6666666.1104740.peg.2034, fig|6666666.670881.peg.652, fig|6666666.670881.peg.1733, fig|6666666.670881.peg.1299, fig|6666666.670881.peg.1615, fig|6666666.670881.peg.1312, fig|6666666.670881.peg.47, fig|6666666.670881.peg.2371, fig|6666666.670881.peg.2370, fig|6666666.670881.peg.820